Pyruvate metabolism in Gardnerella pickettii 00703Bmash
Subsystem of 698958.3 (emmamglass/Gardnerella_Pangenome), a genome-scale metabolic model of Gardnerella pickettii 00703Bmash. It holds 4 reactions and 4 genes.
The model file names no subsystems; reactions are grouped by the subsystem or pathway that their identifiers have in BiGG, VMH, KEGG or MetaCyc, so a group may be only a fragment of its pathway.
Identifiers like gvg:HMPREF0421_20633 are KEGG genes, often of other species, which seem to stand in for this genome's matching genes.

- CoA + Pyruvate <=> Formate + Acetyl-CoA in the cytosol. Pyruvate Formate Lyase (EC 2.3.1.54), encoded by gvg:HMPREF0421_20633.
- NTP + Pyruvate <=> NDP + Phosphoenolpyruvate + H+ in the cytosol. NTP:pyruvate O2-phosphotransferase (EC 2.7.1.40), encoded by gvh:HMPREF9231_0596.
- H2O + CO2 + Phosphoenolpyruvate <=> Phosphate + Oxaloacetate + H+ in the cytosol. Phosphoenolpyruvate Carboxylase (EC 4.1.1.31), encoded by gvh:HMPREF9231_0029.
- (R)-S-Lactoylglutathione + H2O <=> D-Lactate + GSH + H+ in the cytosol. Glyoxalase Ii (EC 3.1.2.6), encoded by ptt:VY86_02615.